Glycine, serine, alanine, and threonine metabolism in Slackia piriformis YIT 12062
Subsystem of AGORA 1.03 Slackia piriformis YIT 12062, a genome-scale metabolic model of Slackia piriformis YIT 12062. It holds 14 reactions and 15 genes.

1. aspartate kinase, irreversible
   L-aspartate(1-) + ATP → 4-Phospho-L-aspartate + ADP  (cytosol)
   Genes: 742818.3.peg.470

2. aspartate-semialdehyde dehydrogenase, EC 1.2.1.11
   L-Aspartate 4-semialdehyde + Nicotinamide adenine dinucleotide phosphate + hydrogenphosphate ⇌ 4-Phospho-L-aspartate + proton + Nicotinamide adenine dinucleotide phosphate - reduced  (cytosol)
   Genes: 742818.3.peg.471

3. glycine cleavage complex, EC 2.1.2.10
   S-Aminomethyldihydrolipoylprotein + 5,6,7,8-Tetrahydrofolate → Dihydrolipolprotein + 5,10-Methylenetetrahydrofolate + Ammonium  (cytosol)
   Genes: g.27488.CDS.919

4. Glycine Hydroxymethyltransferase, Reversible, EC 2.1.2.1
   L-serine + 5,6,7,8-Tetrahydrofolate ⇌ Glycine + Water + 5,10-Methylenetetrahydrofolate  (cytosol)
   Genes: 742818.3.peg.1380

5. glycine C-acetyltransferase, EC 2.3.1.29, 2.3.1.37
   Acetyl-CoA + Glycine ⇌ L-2-amino-3-oxobutanoic acid + Coenzyme A  (cytosol)
   Genes: 742818.3.peg.1890

6. Threonine Aldolase
   L-threonine ⇌ acetaldehyde + Glycine  (cytosol)
   Genes: 742818.3.peg.112

7. homoserine dehydrogenase (NADH)
   L-homoserine + Nicotinamide adenine dinucleotide ⇌ L-Aspartate 4-semialdehyde + proton + Nicotinamide adenine dinucleotide - reduced  (cytosol)
   Genes: 742818.3.peg.2

8. homoserine dehydrogenase (NADPH), EC 1.1.1.3
   L-homoserine + Nicotinamide adenine dinucleotide phosphate ⇌ L-Aspartate 4-semialdehyde + proton + Nicotinamide adenine dinucleotide phosphate - reduced  (cytosol)
   Genes: 742818.3.peg.2

9. homoserine kinase, EC 2.7.1.39
   ATP + L-homoserine → ADP + proton + O-phosphonato-L-homoserine(2-)  (cytosol)
   Genes: 742818.3.peg.468

10. Threonine Synthase, EC 4.2.3.1
   Water + O-phosphonato-L-homoserine(2-) → hydrogenphosphate + L-threonine  (cytosol)
   Genes: 742818.3.peg.469

11. L-threonine dehydrogenase, EC 1.1.1.103
   Nicotinamide adenine dinucleotide + L-threonine → L-2-amino-3-oxobutanoic acid + proton + Nicotinamide adenine dinucleotide - reduced  (cytosol)

12. 3-Phospho-D-glycerateNAD+ 2-oxidoreductase
   3-Phospho-D-glycerate + Nicotinamide adenine dinucleotide ⇌ 3-phosphonatooxypyruvate(3-) + proton + Nicotinamide adenine dinucleotide - reduced  (cytosol)
   Genes: 742818.3.peg.1695 or 742818.3.peg.1964 or 742818.3.peg.924

13. Phosphoserine Transaminase, EC 2.6.1.52
   3-phosphonatooxypyruvate(3-) + L-glutamate(1-) → 2-Oxoglutarate + O-Phospho-L-serine  (cytosol)
   Genes: 742818.3.peg.1696 or 742818.3.peg.958

14. Phosphoserine Phosphatase (L-Serine), EC 3.1.3.3
   Water + O-Phospho-L-serine → hydrogenphosphate + L-serine  (cytosol)
   Genes: 742818.3.peg.910

Genes: 742818.3.peg.471, 742818.3.peg.470, g.27488.CDS.919, 742818.3.peg.1380, 742818.3.peg.1890, 742818.3.peg.2, 742818.3.peg.468, 742818.3.peg.1695, 742818.3.peg.1964, 742818.3.peg.924, 742818.3.peg.1696, 742818.3.peg.958, 742818.3.peg.910, 742818.3.peg.112, 742818.3.peg.469